One subsystem of iRS1563 (opencobra/m_model_collection), a genome-scale metabolic model of Zea mays: 59 reactions and 87 genes.
The model file names no subsystems; reactions are grouped by the subsystem or pathway that their identifiers have in BiGG, VMH, KEGG or MetaCyc, so a group may be only a fragment of its pathway.

1. ADP phosphohydrolase
   H2O + ADP => AMP + Orthophosphate + H+  (cytoplasm)

2. ATP:AMP phosphotransferase
   AMP + ATP <=> 2 ADP + H+  (cytoplasm)
   Genes: LOC100282978 [GRMZM2G009196]

3. ATP:AMP phosphotransferase
   ATP + AMP <=> H+ + 2 ADP  (periplasm)

4. AMP aminohydrolase
   AMP + H2O + H+ <=> NH3 + IMP  (cytoplasm)
   Genes: LOC103638712 [GRMZM2G173358]

5. Inosine 5'-monophosphate phosphohydrolase
   H2O + IMP => Inosine + Orthophosphate  (cytoplasm)
   Genes: LOC100283993 [GRMZM2G020295]

6. inosine:phosphate alpha-D-ribosyltransferase
   Inosine + Orthophosphate <=> alpha-D-Ribose 1-phosphate + Hypoxanthine  (cytoplasm)
   Genes: LOC100276369 [GRMZM2G067265]

7. IMP:diphosphate phospho-D-ribosyltransferase
   Diphosphate + IMP <=> 5-Phospho-alpha-D-ribose 1-diphosphate + Hypoxanthine  (cytoplasm)
   Genes: LOC103633099 [GRMZM2G052288] and LOC103648076 [GRMZM2G001405]

8. AMP:diphosphate phospho-D-ribosyltransferase
   Diphosphate + AMP <=> 5-Phospho-alpha-D-ribose 1-diphosphate + Adenine  (cytoplasm)
   Genes: (LOC100282652 [GRMZM2G113191] or LOC100384578 [GRMZM2G113165]) or (LOC100275493 [GRMZM2G121878] or LOC100283312 [GRMZM2G145101] or LOC100275493 [GRMZM2G121878] or LOC100384165 [GRMZM2G164182]) or (LOC100280638 [GRMZM2G087259] or LOC100280638 [GRMZM2G087259] or LOC100282652 [GRMZM2G113191]) or GRMZM2G348512

9. 5-phosphoribosylamine:diphosphate phospho-alpha-D-ribosyltransferase (glutamate-amidating)
   5-Phospho-alpha-D-ribose 1-diphosphate + L-Glutamine + H2O => Diphosphate + 5-Phosphoribosylamine + L-Glutamate  (cytoplasm)
   Genes: LOC100282748 [GRMZM2G130440]

10. 5-Phospho-D-ribosylamine:glycine ligase (ADP-forming)
   Glycine + 5-Phosphoribosylamine + ATP => 5'-Phosphoribosylglycinamide + Orthophosphate + 2 H+ + ADP  (cytoplasm)

11. 1-(5'-Phosphoribosyl)-5-amino-4-imidazolecarboxamide:pyrophosphate", 'phosphoribosyltransferase
   1-(5'-Phosphoribosyl)-5-amino-4-imidazolecarboxamide + Diphosphate <=> 5-Phospho-alpha-D-ribose 1-diphosphate + 5-Amino-4-imidazolecarboxyamide  (cytoplasm)

12. IMP 1,2-hydrolase (decyclizing)
   H2O + IMP <=> 1-(5'-Phosphoribosyl)-5-formamido-4-imidazolecarboxamide  (cytoplasm)
   Genes: LOC103629163 [GRMZM2G119583]

13. IMP:NAD+ oxidoreductase
   NAD+ + H2O + IMP <=> Xanthosine 5'-phosphate + H+ + NADH  (cytoplasm)
   Genes: (LOC100283955 [GRMZM2G135970] or LOC100283955 [GRMZM2G135970]) or LOC100283456 [GRMZM2G181273]

14. Xanthosine-5'-phosphate:ammonia ligase (AMP-forming)
   Xanthosine 5'-phosphate + NH3 + ATP => Diphosphate + AMP + GMP  (cytoplasm)
   Genes: LOC100273311 [GRMZM2G094712] or LOC100193424 [GRMZM2G096958] or LOC100191987 [GRMZM2G170595]

15. Guanosine 5'-monophosphate phosphohydrolase
   GMP + H2O => Guanosine + Orthophosphate  (cytoplasm)
   Genes: LOC103648617 [GRMZM2G106099] or LOC100283790 [GRMZM2G013478]

16. Guanosine ribohydrolase
   Guanosine + H2O <=> Guanine + D-Ribose  (cytoplasm)
   Genes: LOC100274274 [GRMZM2G140817] or LOC100274274 [GRMZM2G140817] or LOC100274274 [GRMZM2G140817]

17. Xanthosine ribohydrolase
   Xanthosine + H2O <=> Xanthine + D-Ribose  (cytoplasm)

18. hypoxanthine:NAD+ oxidoreductase
   NADH + H+ + Xanthine => NAD+ + H2O + Hypoxanthine  (cytoplasm)

19. xanthine:NAD+ oxidoreductase
   NAD+ + H2O + Xanthine => NADH + H+ + Urate  (cytoplasm)

20. Urate:oxygen oxidoreductase
   H2O + Oxygen + Urate => H2O2 + 5-Hydroxyisourate  (cytoplasm)
   Genes: LOC100284953 [GRMZM2G458549]

21. Xanthine:oxygen oxidoreductase
   H2O + Oxygen + Xanthine => H2O2 + Urate  (cytoplasm)
   Genes: AC155376.2_FG [AC155376_DOT_2_FG] and GRMZM2G476898

22. Xanthosine-5'-phosphate:L-glutamine amido-ligase (AMP-forming)
   Xanthosine 5'-phosphate + ATP + H2O + L-Glutamine => Diphosphate + AMP + GMP + L-Glutamate  (cytoplasm)
   Genes: LOC100274380 [GRMZM2G108514]

23. ATP:inosine 5'-phosphotransferase
   IMP + ADP + 2 H+ => Inosine + ATP  (cytoplasm)
   Genes: LOC100384368 [GRMZM2G050984]

24. Adenosine 5'-monophosphate phosphohydrolase
   AMP + H2O => Adenosine + Orthophosphate  (cytoplasm)
   Genes: LOC100282561 [GRMZM2G043819]

25. ATP:adenosine 5'-phosphotransferase
   AMP + ADP + 2 H+ => Adenosine + ATP  (cytoplasm)
   Genes: LOC100285661 [GRMZM2G014136] or LOC100285661 [GRMZM2G014136] or LOC100382424 [GRMZM2G052389] or LOC100282107 [GRMZM2G002959] or LOC100382424 [GRMZM2G052389] or LOC103652794 [GRMZM2G099666] or LOC100502333 [GRMZM2G001297]

26. P1,P3-bis(5'-adenosyl)-triphosphate adenylohydrolase
   H2O + P1,P3-Bis(5'-adenosyl) triphosphate => AMP + ADP + 2 H+  (cytoplasm)
   Genes: LOC100277946 [GRMZM2G461569]

27. GDP phosphohydrolase
   GDP + H2O => Orthophosphate + GMP + H+  (cytoplasm)
   Genes: GRMZM2G042269

28. GTP diphosphohydrolase (diphosphate-forming);', "Guanosine 5'-triphosphate pyrophosphohydrolase
   H2O + GTP => Diphosphate + GMP  (cytoplasm)
   Genes: LOC542400 [GRMZM2G024104] or GRMZM2G386046 or LOC542520 [GRMZM2G050514]

29. ATP:adenylylsulfate 3'-phosphotransferase
   ADP + 3'-Phosphoadenylyl sulfate + 2 H+ => Adenylyl sulfate + ATP  (cytoplasm)
   Genes: GRMZM2G163338 and LOC100217128 [GRMZM2G033515] and LOC100274592 [GRMZM2G432128] and NP_001130558

30. ATP:sulfate adenylyltransferase
   Sulfate + ATP => Adenylyl sulfate + Diphosphate  (cytoplasm)
   Genes: LOC541968 [GRMZM2G135893]

31. Inosine 5'-triphosphate pyrophosphohydrolase
   ITP + H2O => Diphosphate + IMP + H+  (cytoplasm)

32. ATP:IDP phosphotransferase
   ITP + ADP + H+ => IDP + ATP  (cytoplasm)

33. IDP phosphohydrolase
   IDP + H2O => Orthophosphate + IMP + H+  (cytoplasm)
   Genes: LOC103642918 [GRMZM2G114739]

34. IMP:NAD+ oxidoreductase
   NAD+ + IMP + H2O <=> NADH + Xanthosine 5'-phosphate + H+  (periplasm)
   Genes: GRMZM2G061023

35. ATP:dAMP phosphotransferase
   ATP + dAMP <=> dADP + ADP + H+  (cytoplasm)
   Genes: MMT1 [GRMZM2G098039]

36. ATP:dADP phosphotransferase
   dADP + ATP <=> dATP + ADP + H+  (cytoplasm)

37. ATP:dGDP phosphotransferase
   ATP + dGDP <=> dGTP + ADP + H+  (cytoplasm)
   Genes: GRMZM2G034143

38. 2'-Deoxyguanosine 5'-triphosphate diphosphohydrolase
   dGTP + H2O => Diphosphate + dGMP + H+  (cytoplasm)
   Genes: LOC100284489 [GRMZM2G059121]

39. 2'-Deoxyguanosine 5'-monophosphate phosphohydrolase
   dGMP + H2O <=> Orthophosphate + Deoxyguanosine  (cytoplasm)
   Genes: LOC100273013 [GRMZM2G129620]

40. 2'-Deoxyadenosine 5'-monophosphate phosphohydrolase
   dAMP + H2O <=> Deoxyadenosine + Orthophosphate  (cytoplasm)

41. Deoxyadenosine aminohydrolase
   Deoxyadenosine + H2O <=> NH3 + Deoxyinosine  (cytoplasm)
   Genes: LOC100281785 [GRMZM2G104847] or (LOC100383523 [GRMZM2G152127] and LOC100383523 [GRMZM2G152127] and LOC100383523 [GRMZM2G152127]) or LOC103640823 [GRMZM2G118286] or LOC100281546 [GRMZM2G059381] or LOC103644323 [GRMZM2G016774]

42. (S)(+)-Allantoin amidohydrolase
   H2O + (S)(+)-Allantoin => Allantoate  (cytoplasm)
   Genes: LOC100284704 [GRMZM2G102404] and LOC100280755 [GRMZM2G037379]

43. Allantoate amidinohydrolase
   Allantoate + H2O <=> (-)-Ureidoglycolate + Urea  (cytoplasm)
   Genes: (LOC100273826 [GRMZM2G316362] and GRMZM2G064056 and GRMZM2G064056 and GRMZM2G064056 and GRMZM2G064056) or GRMZM2G064056

44. Urea amidohydrolase
   2 H2O + 2 Urea => 3 NH3 + 2 CO2  (cytoplasm)
   Genes: GRMZM2G031117 or LOC100192808 [GRMZM2G152925]

45. (S)-ureidoglycolate urea-lyase (glyoxylate-forming)
   (-)-Ureidoglycolate <=> Glyoxylate + Urea  (cytoplasm)
   Genes: AC226235.2_FG [AC226235_DOT_2_FG]

46. XTP pyrophosphohydrolase
   H2O + XTP => Diphosphate + H+ + Xanthosine 5'-phosphate  (cytoplasm)
   Genes: LOC100193648 [GRMZM2G096010]

47. ATP:dIDP phosphotransferase
   dIDP + ATP <=> dITP + ADP + H+  (cytoplasm)
   Genes: GRMZM2G067453

48. 2'-Deoxyinosine-5'-triphosphate pyrophosphohydrolase
   dITP + H2O => Diphosphate + H+ + 2'-Deoxyinosine 5'-phosphate  (cytoplasm)

49. 1-(5-phospho-D-ribosyl)-5-amino-4-imidazolecarboxylate carboxy-lyase
   1-(5-Phospho-D-ribosyl)-5-amino-4-imidazolecarboxylate + 2 H+ <=> Aminoimidazole ribotide + CO2  (cytoplasm)
   Genes: LOC100274212 [GRMZM2G173413]

50. 2-(Formamido)-N1-(5-phosphoribosyl)acetamidine cyclo-ligase (ADP-forming)
   ATP + 2-(Formamido)-N1-(5'-phosphoribosyl)acetamidine <=> Aminoimidazole ribotide + Orthophosphate + 2 H+ + ADP  (cytoplasm)
   Genes: LOC100285945 [GRMZM2G132903] and LOC100285945 [GRMZM2G132903]

51. 5'-Phosphoribosylformylglycinamide:L-glutamine amido-ligase", '(ADP-forming)
   ATP + H2O + 5'-Phosphoribosyl-N-formylglycinamide + L-Glutamine => Orthophosphate + ADP + L-Glutamate + 2-(Formamido)-N1-(5'-phosphoribosyl)acetamidine  (cytoplasm)

52. 1-(5-Phosphoribosyl)-5-amino-4-carboxyimidazole:L-aspartate ligase (ADP-forming)
   L-Aspartate + ATP + 1-(5-Phospho-D-ribosyl)-5-amino-4-imidazolecarboxylate <=> 1-(5'-Phosphoribosyl)-5-amino-4-(N-succinocarboxamide)-imidazole + Orthophosphate + 2 H+ + ADP  (cytoplasm)
   Genes: pho1 [GRMZM2G074158] or GRMZM2G147770

53. 1-(5'-Phosphoribosyl)-5-amino-4-(N-succinocarboxamide)-imidazole", 'AMP-lyase
   1-(5'-Phosphoribosyl)-5-amino-4-(N-succinocarboxamide)-imidazole <=> Fumarate + 1-(5'-Phosphoribosyl)-5-amino-4-imidazolecarboxamide  (cytoplasm)
   Genes: LOC100384368 [GRMZM2G050984]

54. 10-Formyltetrahydrofolate:5'-phosphoribosyl-5-amino-4-", 'imidazolecarboxamide formyltransferase
   1-(5'-Phosphoribosyl)-5-amino-4-imidazolecarboxamide + 10-Formyltetrahydrofolate => 1-(5'-Phosphoribosyl)-5-formamido-4-imidazolecarboxamide + Tetrahydrofolate  (cytoplasm)
   Genes: GRMZM2G088753 and GRMZM2G088753

55. 5-formaminoimidazole-4-carboxamide-1-beta-D-ribofuranosyl', "5'-monophosphate synthetase
   1-(5'-Phosphoribosyl)-5-amino-4-imidazolecarboxamide + Formate + ATP => 1-(5'-Phosphoribosyl)-5-formamido-4-imidazolecarboxamide + Orthophosphate + H+ + ADP  (cytoplasm)
   Genes: LOC100285661 [GRMZM2G014136] or LOC100285661 [GRMZM2G014136] or LOC100382424 [GRMZM2G052389] or LOC100282107 [GRMZM2G002959] or LOC100382424 [GRMZM2G052389] or LOC103652794 [GRMZM2G099666]

56. rxn03235
   5-Amino-4-imidazole carboxylate => 5-Aminoimidazole + CO2  (cytoplasm)
   Genes: GRMZM2G051613 and LOC100285005 [GRMZM2G018941] and LOC103634509 [GRMZM2G006085] and GRMZM2G030510 and LOC100283003 [GRMZM2G008464] and LOC100272681 [GRMZM2G097040] and LOC100280404 [GRMZM2G126038] and LOC100191453 [GRMZM2G145854] and LOC100285721 [GRMZM2G041028] and GRMZM2G172997 and LOC100194239 [GRMZM2G014382] and LOC100282384 [GRMZM2G040209] and LOC100280596 [GRMZM2G059556] and LOC100282004 [GRMZM2G115621] and LOC100282690 [GRMZM2G143651] and LOC100281028 [GRMZM2G396397] and GRMZM2G141605

57. 2'-Deoxyadenosine 5'-diphosphate:oxidized-thioredoxin", "2'-oxidoreductase
   Thioredoxin + ADP => dADP + H2O + Thioredoxin disulfide  (cytoplasm)

58. 2'-Deoxyguanosine 5'-diphosphate:oxidized-thioredoxin", "2'-oxidoreductase
   Thioredoxin disulfide + H2O + dGDP => Thioredoxin + GDP  (cytoplasm)

59. 2'-Deoxyguanosine 5'-triphosphate:oxydized-thioredoxin 2'-oxidoreductase
   Thioredoxin + GTP => Thioredoxin disulfide + H2O + dGTP  (cytoplasm)
   Genes: NP_001150669

Subsystem: Purine metabolism